SRR9205693.asm1 (Gibbons-Lab/2021_microbiome_course_data): Cysteine Metabolism
Organism: an organism or community that the file does not name
15 reactions and 15 genes.
The model file names no subsystems; reactions are grouped by the subsystem or pathway that their identifiers have in BiGG, VMH, KEGG or MetaCyc, so a group may be only a fragment of its pathway.

1. 3-sulfino-alanine transaminase (irreversible) (3SALATAi), EC 2.6.1.1
   3-Sulfino-L-alanine + 2-Oxoglutarate + H+ ⇌ 3-Sulfinopyruvate + L-Glutamate  (cytosol)
   Genes: k141_26_157 or k141_50_24
   MetaNetX MNXR94980

2. Adenylyl-sulfate kinase (ADSK), EC 2.7.1.25
   Adenosine 5'-phosphosulfate + ATP → ADP + H+ + 3'-Phosphoadenylyl sulfate  (cytosol)
   Rhea 24152, 24153; KEGG R00509; MetaNetX MNXR95159

3. Phosphoadenylyl-sulfate reductase (thioredoxin) (PAPSR), EC 1.8.4.8
   3'-Phosphoadenylyl sulfate + Reduced thioredoxin → 2 H+ + Adenosine 3',5'-bisphosphate + Sulfite + Oxidized thioredoxin  (cytosol)
   Genes: k141_39_36 or k141_63_197 or k141_66_14
   KEGG R02021; MetaNetX MNXR102376

4. 3',5'-bisphosphate nucleotidase (BPNT), EC 3.1.3.7, 3.1.3.97
   H2O + Adenosine 3',5'-bisphosphate → AMP + Phosphate  (cytosol)
   Genes: k141_9_34
   Rhea 10040, 10041; KEGG R00188; MetaNetX MNXR96321

5. Sulfite reductase (NADPH2) (SULR), EC 1.8.1.2
   5 H+ + 3 Nicotinamide adenine dinucleotide phosphate - reduced + Sulfite → 3 H2O + Hydrogen sulfide + 3 Nicotinamide adenine dinucleotide phosphate  (cytosol)
   Genes: k141_9_28
   Rhea 13801, 13802; KEGG R00858; MetaNetX MNXR104650

6. Cysteine synthase (CYSS), EC 2.5.1.47, 2.5.1.65
   O-Acetyl-L-serine + Hydrogen sulfide → Acetate + L-Cysteine + H+  (cytosol)
   Genes: k141_26_123 or k141_39_126
   Rhea 14829, 14830; KEGG R00897; MetaNetX MNXR97007

7. Cysteine Desulfhydrase (CYSDS), EC 4.4.1.1, 4.4.1.28, 4.4.1.8
   L-Cysteine + H2O → Hydrogen sulfide + Ammonium + Pyruvate  (cytosol)
   Genes: k141_39_126 or k141_50_24 or k141_61_434
   Rhea 24931, 24932; KEGG R00782; MetaNetX MNXR96994

8. Cysteine synthase (CYSS_2), EC 2.5.1.47, 2.5.1.65
   O-Acetyl-L-serine + Hydrogen sulfide → Acetate + L-Cysteine + H+  (cytosol)
   Genes: k141_26_123
   Rhea 14829, 14830; KEGG R00897; MetaNetX MNXR97007

9. Cysteine transaminase (CYSTA), EC 2.6.1.1, 2.6.1.3
   2-Oxoglutarate + L-Cysteine → L-Glutamate + Mercaptopyruvate  (cytosol)
   Genes: k141_26_157 or k141_50_24
   Rhea 17441, 17442; KEGG R00895, R00896; MetaNetX MNXR96990

10. Alanyl aminopeptidase (cys-gly) (AMPTASECG), EC 3.4.11.1, 3.4.11.2, 3.4.11.23, 3.4.13.-, 3.4.13.18
   Cys Gly + H2O → L-Cysteine + Glycine  (cytosol)
   Genes: k141_47_388 or k141_55_13 or k141_61_110 or k141_66_8
   Rhea 28783, 28784; KEGG R00899; MetaNetX MNXR95828

11. ASPA2
   3-Sulfino-L-alanine + 2-Oxoglutarate + H+ → 3-Sulfinopyruvate + L-Glutamate  (cytosol)

12. Serine O-acetyltransferase (SERAT), EC 2.3.1.30
   Acetyl-CoA + L-Serine ⇌ O-Acetyl-L-serine + Coenzyme A  (cytosol)
   Genes: k141_63_7
   Rhea 24560, 24561; KEGG R00586; MetaNetX MNXR104275

13. Cysteine synthase  Thiosulfate (AHSERL4), EC 2.5.1.47, 2.5.1.49, 4.2.99.8
   O-Acetyl-L-serine + Reduced thioredoxin + Thiosulfate → Acetate + L-Cysteine + H+ + Sulfite + Oxidized thioredoxin  (cytosol)
   Genes: k141_26_123 or k141_39_126
   KEGG R04859; MetaNetX MNXR95636

14. O-acetyl-L-serine sulfhydrylase (SLCYSS), EC 2.5.1.47
   O-Acetyl-L-serine + Thiosulfate → Acetate + S-Sulfo-L-cysteine  (cytosol)
   Genes: k141_26_123
   Rhea 30891, 30892; KEGG R03132; MetaNetX MNXR95415

15. S-sulfo-L-cysteine sulfite lyase (SCYSSL)
   2 Reduced glutathione + S-Sulfo-L-cysteine → L-Cysteine + Oxidized glutathione + H+ + Sulfite  (cytosol)
   MetaNetX MNXR104299